GCA_000020225.1 (dienerlab/2026_strain_course): assimilatory sulfate reduction III
Organism: an organism or community that the file does not name
5 reactions and 4 genes.

1. ATP:sulfate adenylyltransferase (rxn00379_c0), EC 2.7.7.4
   ATP + Sulfate ⇌ PPi + APS  (cytosol)
   Genes: CP001071_1_1300 and CP001071_1_1301

2. AMP,sulfite:thioredoxin-disulfide oxidoreductase(adenosine-5'-phosphosulfate-forming) (rxn05256_c0), EC 1.8.4.10
   APS + trdrd → H+ + AMP + Sulfite + trdox  (cytosol)
   Genes: CP001071_1_1302

3. hydrogen-sulfide:NADP+ oxidoreductase (rxn00623_c0), EC 1.8.1.2
   3 H+ + 3 NADPH + Sulfite → 3 H2O + 3 NADP + H2S  (cytosol)
   Genes: CP001071_1_1296

4. Hydrogen selenide:NADP+ oxidoreductase (rxn02570_c0), EC 1.8.1.2
   3 H2O + 4 NADP + Selenide ⇌ 2 H+ + 4 NADPH + Selenite  (cytosol)
   Genes: CP001071_1_1296

5. ATP:selenate adenylyltransferase (rxn03373_c0), EC 2.7.7.4
   ATP + Selenate → PPi + H+ + Adenylylselenate  (cytosol)
   Genes: CP001071_1_1300 and CP001071_1_1301